Pseudomonas_aeruginosa_F22031_SEED_model (liaochen1988/Source_code_for_Pseudomonas_Metabolomics_Paper): Phenylalanine metabolism
Organism: Pseudomonas aeruginosa
9 reactions and 21 genes.
The model file names no subsystems; reactions are grouped by the subsystem or pathway that their identifiers have in BiGG, VMH, KEGG or MetaCyc, so a group may be only a fragment of its pathway.

- H2O + H+ + 2-Phenylacetamide ⇌ NH3 + PACT in the cytosol_0. 2-phenylacetamide amidohydrolase (EC 3.5.1.4), encoded by fig|287.6613.peg.1207 or fig|287.6613.peg.1482 or fig|287.6613.peg.1726.
- H2O + NAD + alpha-Tolualdehyde ⇌ NADH + H+ + PACT in the cytosol_0. Phenylacetaldehyde:NAD+ oxidoreductase (EC 1.2.1.39, 1.2.1.5), encoded by fig|287.6613.peg.902.
- NAD + CoA + Acetaldehyde ⇌ NADH + Acetyl-CoA + H+ in the cytosol_0. acetaldehyde:NAD+ oxidoreductase (CoA-acetylating) (EC 1.2.1.10), encoded by fig|287.6613.peg.3315.
- O2 + L-Phenylalanine + Tetrahydrobiopterin → H2O + L-Tyrosine + Dihydrobiopterin in the cytosol_0. L Phenylalanine tetrahydrobiopterin oxygen oxidoreductase 4 hydroxylating (EC 1.14.16.1), encoded by fig|287.6613.peg.4495.
- L-Phenylalanine + H+ → CO2 + Phenethylamine in the cytosol_0. L phenylalanine carboxy lyase phenylethylamine forming (EC 4.1.1.28, 4.1.1.53), encoded by fig|287.6613.peg.1325.
- NAD + 4 H+ + (3S)-3-Hydroxyadipyl-CoA ⇌ NADH + 3-Oxoadipyl-CoA in the cytosol_0. (S)-3-hydroxyacyl-CoA:NAD+ oxidoreductase (EC 1.1.1.157, 1.1.1.35), encoded by ((fig|287.6613.peg.3550 or fig|287.6613.peg.2090 or fig|287.6613.peg.2669 or fig|287.6613.peg.3663 or fig|287.6613.peg.5802) and unknown gene) or (fig|287.6613.peg.2090 or fig|287.6613.peg.3550 or fig|287.6613.peg.2669 or fig|287.6613.peg.3663 or fig|287.6613.peg.5802).
- L-Phenylalanine ⇌ NH3 + (E)-Cinnamate in the cytosol_0. L phenylalanine ammonia lyase trans cinnamate forming (EC 4.3.1.24, 4.3.1.25, 4.3.1.5), encoded by fig|287.6613.peg.5695 or fig|287.6613.peg.5700.
- 2-Oxoglutarate + L-Phenylalanine ⇌ L-Glutamate + Phenylpyruvate in the cytosol_0. L-Phenylalanine:2-oxoglutarate aminotransferase (EC 2.6.1.1, 2.6.1.5, 2.6.1.57), encoded by fig|287.6613.peg.1957 or (fig|287.6613.peg.4995 and fig|287.6613.peg.1939) or fig|287.6613.peg.2694 or (fig|287.6613.peg.1957 or fig|287.6613.peg.4497).
- O2 + Phenylpyruvate → CO2 + 2-Hydroxyphenylacetate in the cytosol_0. Phenylpyruvate:oxygen oxidoreductase (hydroxylating,decarboxylating) (EC 1.13.11.27), encoded by (fig|287.6613.peg.259 or fig|287.6613.peg.4502) or (fig|287.6613.peg.4502 or fig|287.6613.peg.259).

Genes: fig|287.6613.peg.1207, fig|287.6613.peg.1482, fig|287.6613.peg.1726, fig|287.6613.peg.3315, fig|287.6613.peg.259, fig|287.6613.peg.4502, fig|287.6613.peg.4495, fig|287.6613.peg.1325, fig|287.6613.peg.3550, fig|287.6613.peg.2090, fig|287.6613.peg.2669, fig|287.6613.peg.3663, fig|287.6613.peg.5802, fig|287.6613.peg.902, fig|287.6613.peg.5695, fig|287.6613.peg.5700, fig|287.6613.peg.1957, fig|287.6613.peg.4995, fig|287.6613.peg.1939, fig|287.6613.peg.2694, fig|287.6613.peg.4497